Citric Acid Cycle in an organism or community that the file does not name
Subsystem of bin_101 (msysbio/microbetag), a genome-scale metabolic model of an organism or community that the file does not name. It holds 10 reactions and 10 genes.
The model file names no subsystems; reactions are grouped by the subsystem or pathway that their identifiers have in BiGG, VMH, KEGG or MetaCyc, so a group may be only a fragment of its pathway.

1. Aconitate hydratase, EC 4.2.1.3
   Citrate ⇌ Isocitrate  (cytosol)
   Genes: c_000000004947_22 or c_000000050875_8

2. Aconitase (half-reaction B, Isocitrate hydro-lyase), EC 4.2.1.3
   Cis-Aconitate + H2O ⇌ Isocitrate  (cytosol)
   Genes: c_000000050875_8

3. Isocitrate dehydrogenase (NADP), EC 1.1.1.42
   Isocitrate + NADP+ ⇌ 2-Oxoglutarate + CO2 + NADPH  (cytosol)
   Genes: c_000000004947_20 or c_000000050875_9

4. 2-Oxogluterate dehydrogenase, EC 1.2.1.52, 1.2.4.2, 1.8.1.4, 2.3.1.61
   2-Oxoglutarate + CoA + NAD+ → CO2 + NADH + Succinyl-CoA  (cytosol)
   Genes: c_000000013375_6

5. Succinyl-CoA synthetase (ADP-forming), EC 6.2.1.5
   ATP + CoA + Succinate ⇌ ADP + Phosphate + Succinyl-CoA  (cytosol)
   Genes: c_000000005343_39 or (c_000000002768_8 and c_000000005343_39)

6. Aconitase (half-reaction A, Citrate hydro-lyase), EC 4.2.1.3
   Citrate ⇌ Cis-Aconitate + H2O  (cytosol)
   Genes: c_000000050875_8

7. Fumarate reductase
   Fumarate + Menaquinol 8 → Menaquinone 8 + Succinate  (cytosol)
   Genes: c_000000002415_32

8. Fumarate reductase, EC 1.3.99.1
   2-Demethylmenaquinol 8 + Fumarate → 2-Demethylmenaquinone 8 + Succinate  (cytosol)
   Genes: c_000000002415_32

9. Fumarase, EC 4.2.1.2
   Fumarate + H2O ⇌ L-Malate  (cytosol)
   Genes: c_000000002415_37 and c_000000002415_38

10. Succinate dehydrogenase, EC 1.3.5.1
   FADH2 + Fumarate → FAD + Succinate  (cytosol)
   Genes: c_000000002415_32

Genes: c_000000004947_22, c_000000050875_8, c_000000013375_6, c_000000002415_32, c_000000002415_37, c_000000002415_38, c_000000004947_20, c_000000050875_9, c_000000005343_39, c_000000002768_8